Fatty acid metabolism - Bifidobacterium breve DSM 20213 = JCM 1192
KEGG pathway bbrd01212
Organism: Bifidobacterium breve DSM 20213 = JCM 1192 (Prokaryotes > Bacteria > Actinomycetota > Bifidobacterium)
Derived from the reference map by orthology, which does not show that the pathway is active here.
Class: Pathway map

Fatty acid biosynthesis, elongation (module M00083, complete in this genome)
1) Acetyl-[acyl-carrier protein] + Malonyl-[acyl-carrier protein] => Acetoacetyl-[acp]. Acetyl-[acyl-carrier protein] + Malonyl-[acyl-carrier protein] <=> Acetoacetyl-[acp] + CO2 + Acyl-carrier protein (R04355, EC 2.3.1.-). Catalysed by fatty acid synthase, bacteria type: BBBR_1720.
2) Acetoacetyl-[acp] => (3R)-3-Hydroxybutanoyl-[acyl-carrier protein]. (3R)-3-Hydroxybutanoyl-[acyl-carrier protein] + NADP+ <=> Acetoacetyl-[acp] + NADPH + H+ (R04533, EC 1.1.1.100, 2.3.1.-). Catalysed by 3-oxoacyl-[acyl-carrier protein] reductase: BBBR_0114; fatty acid synthase, bacteria type: BBBR_1720.
3) (3R)-3-Hydroxybutanoyl-[acyl-carrier protein] => But-2-enoyl-[acyl-carrier protein]. (3R)-3-Hydroxybutanoyl-[acyl-carrier protein] <=> But-2-enoyl-[acyl-carrier protein] + H2O (R04428, EC 2.3.1.-). Catalysed by fatty acid synthase, bacteria type: BBBR_1720.
4) But-2-enoyl-[acyl-carrier protein] => Butyryl-[acp]. Butyryl-[acp] + NAD+ <=> But-2-enoyl-[acyl-carrier protein] + NADH + H+ (R04429, EC 2.3.1.-). Catalysed by fatty acid synthase, bacteria type: BBBR_1720.
5) Butyryl-[acp] + Malonyl-[acyl-carrier protein] => 3-Oxohexanoyl-[acp]. Butyryl-[acp] + Malonyl-[acyl-carrier protein] <=> 3-Oxohexanoyl-[acp] + CO2 + Acyl-carrier protein (R04952, EC 2.3.1.-). Catalysed by fatty acid synthase, bacteria type: BBBR_1720.
6) 3-Oxohexanoyl-[acp] => (3R)-3-Hydroxyhexanoyl-[acyl-carrier protein]. (3R)-3-Hydroxyhexanoyl-[acyl-carrier protein] + NADP+ <=> 3-Oxohexanoyl-[acp] + NADPH + H+ (R04953, EC 1.1.1.100, 2.3.1.-). Catalysed by 3-oxoacyl-[acyl-carrier protein] reductase: BBBR_0114; fatty acid synthase, bacteria type: BBBR_1720.
7) (3R)-3-Hydroxyhexanoyl-[acyl-carrier protein] => trans-Hex-2-enoyl-[acp]. (3R)-3-Hydroxyhexanoyl-[acyl-carrier protein] <=> trans-Hex-2-enoyl-[acp] + H2O (R04954, EC 2.3.1.-). Catalysed by fatty acid synthase, bacteria type: BBBR_1720.
8) trans-Hex-2-enoyl-[acp] => Hexanoyl-[acp]. Hexanoyl-[acp] + NAD+ <=> trans-Hex-2-enoyl-[acp] + NADH + H+ (R04955, EC 2.3.1.-). Catalysed by fatty acid synthase, bacteria type: BBBR_1720.
9) Hexanoyl-[acp] + Malonyl-[acyl-carrier protein] => 3-Oxooctanoyl-[acp]. Hexanoyl-[acp] + Malonyl-[acyl-carrier protein] <=> 3-Oxooctanoyl-[acp] + CO2 + Acyl-carrier protein (R04957, EC 2.3.1.-). Catalysed by fatty acid synthase, bacteria type: BBBR_1720.
10) 3-Oxooctanoyl-[acp] => (3R)-3-Hydroxyoctanoyl-[acyl-carrier protein]. (3R)-3-Hydroxyoctanoyl-[acyl-carrier protein] + NADP+ <=> 3-Oxooctanoyl-[acp] + NADPH + H+ (R04536, EC 1.1.1.100, 2.3.1.-). Catalysed by 3-oxoacyl-[acyl-carrier protein] reductase: BBBR_0114; fatty acid synthase, bacteria type: BBBR_1720.
11) (3R)-3-Hydroxyoctanoyl-[acyl-carrier protein] => trans-Oct-2-enoyl-[acp]. (3R)-3-Hydroxyoctanoyl-[acyl-carrier protein] <=> trans-Oct-2-enoyl-[acp] + H2O (R04537, EC 2.3.1.-). Catalysed by fatty acid synthase, bacteria type: BBBR_1720.
12) trans-Oct-2-enoyl-[acp] => Octanoyl-[acp]. Octanoyl-[acp] + NAD+ <=> trans-Oct-2-enoyl-[acp] + NADH + H+ (R04958, EC 2.3.1.-). Catalysed by fatty acid synthase, bacteria type: BBBR_1720.
13) Octanoyl-[acp] + Malonyl-[acyl-carrier protein] => 3-Oxodecanoyl-[acp]. Octanoyl-[acp] + Malonyl-[acyl-carrier protein] <=> 3-Oxodecanoyl-[acp] + CO2 + Acyl-carrier protein (R04960, EC 2.3.1.-). Catalysed by fatty acid synthase, bacteria type: BBBR_1720.
14) 3-Oxodecanoyl-[acp] => (3R)-3-Hydroxydecanoyl-[acyl-carrier protein]. (3R)-3-Hydroxydecanoyl-[acyl-carrier protein] + NADP+ <=> 3-Oxodecanoyl-[acp] + NADPH (R04534, EC 1.1.1.100, 2.3.1.-). Catalysed by 3-oxoacyl-[acyl-carrier protein] reductase: BBBR_0114; fatty acid synthase, bacteria type: BBBR_1720.
15) (3R)-3-Hydroxydecanoyl-[acyl-carrier protein] => trans-Dec-2-enoyl-[acp]. (3R)-3-Hydroxydecanoyl-[acyl-carrier protein] <=> trans-Dec-2-enoyl-[acp] + H2O (R04535, EC 2.3.1.-). Catalysed by fatty acid synthase, bacteria type: BBBR_1720.
16) trans-Dec-2-enoyl-[acp] => Decanoyl-[acp]. Decanoyl-[acp] + NAD+ <=> trans-Dec-2-enoyl-[acp] + NADH + H+ (R04961, EC 2.3.1.-). Catalysed by fatty acid synthase, bacteria type: BBBR_1720.
17) Decanoyl-[acp] + Malonyl-[acyl-carrier protein] => 3-Oxododecanoyl-[acp]. Decanoyl-[acp] + Malonyl-[acyl-carrier protein] <=> 3-Oxododecanoyl-[acp] + CO2 + Acyl-carrier protein (R04963, EC 2.3.1.-). Catalysed by fatty acid synthase, bacteria type: BBBR_1720.
18) 3-Oxododecanoyl-[acp] => (3R)-3-Hydroxydodecanoyl-[acyl-carrier protein]. (3R)-3-Hydroxydodecanoyl-[acyl-carrier protein] + NADP+ <=> 3-Oxododecanoyl-[acp] + NADPH + H+ (R04964, EC 1.1.1.100, 2.3.1.-). Catalysed by 3-oxoacyl-[acyl-carrier protein] reductase: BBBR_0114; fatty acid synthase, bacteria type: BBBR_1720.
19) (3R)-3-Hydroxydodecanoyl-[acyl-carrier protein] => trans-Dodec-2-enoyl-[acp]. (3R)-3-Hydroxydodecanoyl-[acyl-carrier protein] <=> trans-Dodec-2-enoyl-[acp] + H2O (R04965, EC 2.3.1.-). Catalysed by fatty acid synthase, bacteria type: BBBR_1720.
20) trans-Dodec-2-enoyl-[acp] => Dodecanoyl-[acyl-carrier protein]. Dodecanoyl-[acyl-carrier protein] + NAD+ <=> trans-Dodec-2-enoyl-[acp] + NADH + H+ (R04724, EC 2.3.1.-). Catalysed by fatty acid synthase, bacteria type: BBBR_1720.
21) Dodecanoyl-[acyl-carrier protein] + Malonyl-[acyl-carrier protein] => 3-Oxotetradecanoyl-[acp]. Dodecanoyl-[acyl-carrier protein] + Malonyl-[acyl-carrier protein] <=> 3-Oxotetradecanoyl-[acp] + CO2 + Acyl-carrier protein (R04726, EC 2.3.1.-). Catalysed by fatty acid synthase, bacteria type: BBBR_1720.
22) 3-Oxotetradecanoyl-[acp] => (3R)-3-Hydroxytetradecanoyl-[acyl-carrier protein]. (3R)-3-Hydroxytetradecanoyl-[acyl-carrier protein] + NADP+ <=> 3-Oxotetradecanoyl-[acp] + NADPH + H+ (R04566, EC 1.1.1.100, 2.3.1.-). Catalysed by 3-oxoacyl-[acyl-carrier protein] reductase: BBBR_0114; fatty acid synthase, bacteria type: BBBR_1720.
23) (3R)-3-Hydroxytetradecanoyl-[acyl-carrier protein] => trans-Tetradec-2-enoyl-[acp]. (3R)-3-Hydroxytetradecanoyl-[acyl-carrier protein] <=> trans-Tetradec-2-enoyl-[acp] + H2O (R04568, EC 2.3.1.-). Catalysed by fatty acid synthase, bacteria type: BBBR_1720.
24) trans-Tetradec-2-enoyl-[acp] => Tetradecanoyl-[acp]. Tetradecanoyl-[acp] + NAD+ <=> trans-Tetradec-2-enoyl-[acp] + NADH + H+ (R04966, EC 2.3.1.-). Catalysed by fatty acid synthase, bacteria type: BBBR_1720.
25) Tetradecanoyl-[acp] + Malonyl-[acyl-carrier protein] => 3-Oxohexadecanoyl-[acp]. Tetradecanoyl-[acp] + Malonyl-[acyl-carrier protein] <=> 3-Oxohexadecanoyl-[acp] + CO2 + Acyl-carrier protein (R04968, EC 2.3.1.-). Catalysed by fatty acid synthase, bacteria type: BBBR_1720.
26) 3-Oxohexadecanoyl-[acp] => (3R)-3-Hydroxypalmitoyl-[acyl-carrier protein]. (3R)-3-Hydroxypalmitoyl-[acyl-carrier protein] + NADP+ <=> 3-Oxohexadecanoyl-[acp] + NADPH + H+ (R04543, EC 1.1.1.100, 2.3.1.-). Catalysed by 3-oxoacyl-[acyl-carrier protein] reductase: BBBR_0114; fatty acid synthase, bacteria type: BBBR_1720.
27) (3R)-3-Hydroxypalmitoyl-[acyl-carrier protein] => trans-Hexadec-2-enoyl-[acp]. (3R)-3-Hydroxypalmitoyl-[acyl-carrier protein] <=> trans-Hexadec-2-enoyl-[acp] + H2O (R04544, EC 2.3.1.-). Catalysed by fatty acid synthase, bacteria type: BBBR_1720.
28) trans-Hexadec-2-enoyl-[acp] => Hexadecanoyl-[acp]. Hexadecanoyl-[acp] + NAD+ <=> trans-Hexadec-2-enoyl-[acp] + NADH + H+ (R04969, EC 2.3.1.-). Catalysed by fatty acid synthase, bacteria type: BBBR_1720.

Fatty acid biosynthesis, initiation (module M00082, partly present)
1) Acetyl-CoA => Malonyl-CoA. ATP + Acetyl-CoA + HCO3- <=> ADP + Orthophosphate + Malonyl-CoA (R00742, EC 6.4.1.2). Catalysed by acetyl-CoA/propionyl-CoA/long-chain acyl-CoA carboxylase, biotin carboxylase, biotin carboxyl carrier protein: BBBR_1722.
2) Malonyl-CoA => Malonyl-[acyl-carrier protein]. Malonyl-CoA + Acyl-carrier protein <=> CoA + Malonyl-[acyl-carrier protein] (R01626, EC 2.3.1.-). Catalysed by fatty acid synthase, bacteria type: BBBR_1720.
3) From the substrate of step 1: Acetyl-CoA => Acetyl-[acyl-carrier protein]. Acetyl-CoA + Acyl-carrier protein <=> CoA + Acetyl-[acyl-carrier protein] (R01624, EC 2.3.1.-). Catalysed by fatty acid synthase, bacteria type: BBBR_1720.
4) Acetyl-[acyl-carrier protein] + Malonyl-[acyl-carrier protein] => Acetoacetyl-[acp]. Reaction R04355 (BBBR_1720), as in step 1 of module M00083.

Further reactions
  Hexadecanoic acid => Palmitoyl-CoA. ATP + Hexadecanoic acid + CoA <=> AMP + Palmitoyl-CoA + Diphosphate (R01280, EC 6.2.1.3). Catalysed by long-chain-fatty-acid---CoA ligase: BBBR_0354, BBBR_0882, BBBR_1060, BBBR_1488.
  Hexadecanoyl-[acp] => 3-Oxostearoyl-[acp]. Hexadecanoyl-[acp] + Malonyl-[acyl-carrier protein] <=> 3-Oxostearoyl-[acp] + Acyl-carrier protein + CO2 (R07762, EC 2.3.1.-). Catalysed by fatty acid synthase, bacteria type: BBBR_1720.
  3-Oxostearoyl-[acp] => (3R)-3-Hydroxyoctadecanoyl-[acyl-carrier protein]. 3-Oxostearoyl-[acp] + NADPH + H+ <=> (3R)-3-Hydroxyoctadecanoyl-[acyl-carrier protein] + NADP+ (R07763, EC 1.1.1.100, 2.3.1.-). Catalysed by 3-oxoacyl-[acyl-carrier protein] reductase: BBBR_0114; fatty acid synthase, bacteria type: BBBR_1720.
  (3R)-3-Hydroxyoctadecanoyl-[acyl-carrier protein] => (2E)-Octadecenoyl-[acp]. (3R)-3-Hydroxyoctadecanoyl-[acyl-carrier protein] <=> (2E)-Octadecenoyl-[acp] + H2O (R07764, EC 2.3.1.-). Catalysed by fatty acid synthase, bacteria type: BBBR_1720.
  (2E)-Octadecenoyl-[acp] => Octadecanoyl-[acyl-carrier protein]. (2E)-Octadecenoyl-[acp] + NADH + H+ <=> Octadecanoyl-[acyl-carrier protein] + NAD+ (R07765, EC 2.3.1.-). Catalysed by fatty acid synthase, bacteria type: BBBR_1720.
  Hexadecanoyl-[acp] => Palmitoyl-CoA. Hexadecanoyl-[acp] + CoA <=> Palmitoyl-CoA + Acyl-carrier protein (R10700, EC 2.3.1.-). Catalysed by fatty acid synthase, bacteria type: BBBR_1720.

Modules complete in this genome
  beta-Oxidation, acyl-CoA synthesis (M00086)
  Fatty acid biosynthesis, elongation (M00083)
